One subsystem of KBase model GCF_000196455.1, a genome-scale metabolic model of Acetoanaerobium sticklandii: 12 reactions and 16 genes.
The model file names no subsystems; reactions are grouped by the subsystem or pathway that their identifiers have in BiGG, VMH, KEGG or MetaCyc, so a group may be only a fragment of its pathway.

reaction | equation | compartment | EC | gene rule | PMID
L-Alanine:glyoxylate aminotransferase | L-Alanine + Glyoxalate ⇌ Pyruvate + Glycine | cytosol | 2.6.1.44 | CLOST_RS09165 | -
L-Aspartic acid:oxygen oxidoreductase (deaminating) | H2O + O2 + L-Aspartate → NH3 + H2O2 + Oxaloacetate | cytosol | 1.4.3.16, 1.4.3.2 | CLOST_RS09110 | -
L-Aspartate:2-oxoglutarate aminotransferase | 2-Oxoglutarate + L-Aspartate ⇌ L-Glutamate + Oxaloacetate | cytosol | 2.6.1.1 | CLOST_RS04990 and CLOST_RS09755 and CLOST_RS06290 and CLOST_RS06375 and CLOST_RS02280 | -
L-glutamine:D-fructose-6-phosphate isomerase (deaminating) | L-Glutamine + D-fructose-6-phosphate ⇌ L-Glutamate + D-Glucosamine phosphate | cytosol | 2.6.1.16 | CLOST_RS02755 | -
L-Glutamate:ammonia ligase (ADP-forming) | ATP + NH3 + L-Glutamate → ADP + Phosphate + L-Glutamine + H+ | cytosol | 6.3.1.2 | CLOST_RS06350 | -
L-aspartate:L-glutamine amido-ligase (AMP-forming) | H2O + ATP + L-Aspartate + L-Glutamine → PPi + AMP + L-Glutamate + 2 H+ + L-Asparagine | cytosol | 6.3.5.4 | CLOST_RS01940 | -
L-Glutamate:NADP+ oxidoreductase (deaminating) | H2O + NADP + L-Glutamate ⇌ NADPH + NH3 + 2-Oxoglutarate + H+ | cytosol | 1.4.1.3, 1.4.1.4 | CLOST_RS11520 | -
L-Glutamate:NADP+ oxidoreductase (transaminating) | NADP + 2 L-Glutamate ⇌ NADPH + 2-Oxoglutarate + L-Glutamine + H+ | cytosol | 1.4.1.13 | CLOST_RS10190 | -
L-Glutamine amidohydrolase | H2O + L-Glutamine → NH3 + L-Glutamate | cytosol | 3.5.1.2, 3.5.1.38, 6.3.5.4 | CLOST_RS09220 | -
L-Asparagine amidohydrolase | H2O + L-Asparagine → NH3 + L-Aspartate | cytosol | 3.5.1.1, 3.5.1.38 | CLOST_RS07400 | -
L-Citrulline:L-aspartate ligase (AMP-forming) | ATP + L-Aspartate + Citrulline ⇌ PPi + AMP + 2 H+ + L-Argininosuccinate | cytosol | 6.3.4.5 | CLOST_RS00870 | -
2-(Nomega-L-arginino)succinate arginine-lyase (fumarate-forming) | L-Argininosuccinate ⇌ L-Arginine + Fumarate | cytosol | 4.3.2.1 | CLOST_RS00865 | -

Subsystem: Alanine, aspartate and glutamate metabolism